One subsystem of AGORA2 Burkholderia cepacia GG4, a genome-scale metabolic model of Burkholderia cepacia GG4, version 2.01: 36 reactions and 30 genes.

1. R07384
   CMP + 2 H+ + Plasmenylethanolamine <=> 1-Alkenyl-2-acylglycerol + CDP-ethanolamine(1-)  (cytosol)
   Genes: g.23290.CDS.3183

2. Plasmenylethanolamine ethanolamine phosphohydrolase
   H2O + Plasmenylethanolamine <=> 1-Alkenyl-2-acylglycerol + O-phosphonatoethanaminium(1-)  (cytosol)
   Genes: g.23290.CDS.2893

3. Ethanolamine ammonia-lyase, EC 4.3.1.7
   Ethanolamine => Acetaldehyde + Ammonium  (cytosol)
   Genes: g.23290.CDS.844 or g.23290.CDS.882 or g.23290.CDS.3601

4. glucosamine-1-phosphate N-acetyltransferase, EC 2.3.1.157
   Acetyl-CoA + D-Glucosamine 1-phosphate => N-Acetyl-D-glucosamine 1-phosphate + CoA + H+  (cytosol)
   Genes: 1009846.3.482_5_4.peg

5. glutamine synthetase (uaaAgld), EC 6.3.1.2
   ATP + Ammonium + Undecaprenyl-diphospho-N-acetylmuramoyl-(N-acetylglucosamine)-L-alanyl-D-glutamyl-L-lysyl-D-alanyl-D-alanine => ADP + H+ + phosphate + Undecaprenyl-diphospho-N-acetylmuramoyl-(N-acetylglucosamine)-L-alanyl-D-glutaminyl-L-lysyl-D-alanyl-D-alanine  (cytosol)
   Genes: g.23290.CDS.967

6. 3-hydroxybutyryl-CoA dehydrogenase, EC 1.1.1.157
   3-hydroxyadipyl-CoA + NAD+ => 2 H+ + NADH + 3-Oxoadipyl-CoA  (cytosol)

7. Hexadecanoyl(palmitoyl)-glycerol-3-phosphate O-acyltransferase
   Glycerol 3-phosphate + fa6coa,Iso-C16:0 CoA Isohexadecanoyl-CoA <=> 1-hexadecanoyl-sn-glycerol 3-phosphate + CoA  (cytosol)
   Genes: g.23290.CDS.401 and g.23290.CDS.2051

8. phosphoglucosamine mutase, EC 5.4.2.10
   D-Glucosamine 1-phosphate <=> D-Glucosamine 6-phosphate  (cytosol)
   Genes: 1009846.3.2248_3.peg or 1009846.3.2738_3.peg

9. Stearoyl-glycerol-3-phosphate O-acyltransferase
   Glycerol 3-phosphate + Stearoyl-CoA (n-C18:0CoA) => 1-octadecanoyl-sn-glycerol 3-phosphate + CoA  (cytosol)
   Genes: g.23290.CDS.401 and g.23290.CDS.2051

10. Tetradecanoyl-CoA(myristoyl)-glycerol-3-phosphate O-acyltransferase
   Glycerol 3-phosphate + Tetradecanoyl-CoA (n-C14:0CoA) <=> 1-tetradecanoyl-sn-glycerol 3-phosphate + CoA  (cytosol)
   Genes: g.23290.CDS.2051 and g.23290.CDS.401

11. DTDP-4-Dehydrorhamnose 3, 5-Epimerase, EC 5.1.3.13
   dTDP-4-dehydro-6-deoxy-alpha-D-glucose(2-) => dTDP-4-dehydro-6-deoxy-L-mannose(2-)  (cytosol)
   Genes: g.23290.CDS.2839

12. myristoyl-lipoteichoic acid synthesis (n=24), linked, N-acetylglucosamine substituted, EC 2.7.8.-
   Myristoyllipoteichoic acid (n=24), linked, unsubstituted + 24 UDP-N-acetyl-alpha-D-glucosamine(2-) <=> 24 H+ + Myristoyllipoteichoic acid (n=24), linked, N-acetyl-D-glucosamine + 24 UDP  (cytosol)
   Genes: g.23290.CDS.2026 or g.23290.CDS.2681

13. palmitoyl-lipoteichoic acid synthesis (n=24), linked, N-acetylglucosamine substituted, EC 2.7.8.-
   Palmitoyllipoteichoic acid (n=24), linked, unsubstituted + 24 UDP-N-acetyl-alpha-D-glucosamine(2-) <=> 24 H+ + Palmitoyllipoteichoic acid (n=24), linked, N-acetyl-D-glucosamine + 24 UDP  (cytosol)
   Genes: g.23290.CDS.2026 or g.23290.CDS.2681

14. stearoyl-lipoteichoic acid synthesis (n=24), linked, N-acetylglucosamine substituted, EC 2.7.8.-
   Stearoyllipoteichoic acid (n=24), linked, unsubstituted + 24 UDP-N-acetyl-alpha-D-glucosamine(2-) <=> 24 H+ + Stearoyllipoteichoic acid (n=24), linked, N-acetyl-D-glucosamine + 24 UDP  (cytosol)
   Genes: g.23290.CDS.2681 or g.23290.CDS.2026

15. anteisopentadecanoyl-lipoteichoic acid synthesis (n=24), linked, N-acetylglucosamine substituted, EC 2.7.8.-
   Anteisopentadecanoyllipoteichoic acid (n=24), linked, unsubstituted + 24 UDP-N-acetyl-alpha-D-glucosamine(2-) <=> Anteisopentadecanoyllipoteichoic acid (n=24), linked, N-acetyl-D-glucosamine + 24 H+ + 24 UDP  (cytosol)
   Genes: g.23290.CDS.2026 or g.23290.CDS.2681

16. anteisoheptadecanoyl-lipoteichoic acid synthesis (n=24), linked, N-acetylglucosamine substituted, EC 2.7.8.-
   Anteisoheptadecanoyllipoteichoic acid (n=24), linked, unsubstituted + 24 UDP-N-acetyl-alpha-D-glucosamine(2-) <=> Anteisoheptadecanoyllipoteichoic acid (n=24), linked, N-acetyl-D-glucosamine + 24 H+ + 24 UDP  (cytosol)
   Genes: g.23290.CDS.2681 or g.23290.CDS.2026

17. isotetradecanoyl-lipoteichoic acid synthesis (n=24), linked, N-acetylglucosamine substituted, EC 2.7.8.-
   Isotetradecanoyllipoteichoic acid (n=24), linked, unsubstituted + 24 UDP-N-acetyl-alpha-D-glucosamine(2-) <=> 24 H+ + Isotetradecanoyllipoteichoic acid (n=24), linked, N-acetyl-D-glucosamine + 24 UDP  (cytosol)
   Genes: g.23290.CDS.2026 or g.23290.CDS.2681

18. isopentadecanoyl-lipoteichoic acid synthesis (n=24), linked, N-acetylglucosamine substituted, EC 2.7.8.-
   Isopentadecanoyllipoteichoic acid (n=24), linked, unsubstituted + 24 UDP-N-acetyl-alpha-D-glucosamine(2-) <=> 24 H+ + Isopentadecanoyllipoteichoic acid (n=24), linked, N-acetyl-D-glucosamine + 24 UDP  (cytosol)
   Genes: g.23290.CDS.2681 or g.23290.CDS.2026

19. isohexadecanoyl-lipoteichoic acid synthesis (n=24), linked, N-acetylglucosamine substituted, EC 2.7.8.-
   Isohexadecanoyllipoteichoic acid (n=24), linked, unsubstituted + 24 UDP-N-acetyl-alpha-D-glucosamine(2-) <=> 24 H+ + Isohexadecanoyllipoteichoic acid (n=24), linked, N-acetyl-D-glucosamine + 24 UDP  (cytosol)
   Genes: g.23290.CDS.2026 or g.23290.CDS.2681

20. isoheptadecanoyl-lipoteichoic acid synthesis (n=24), linked, N-acetylglucosamine substituted, EC 2.7.8.-
   Isoheptadecanoyllipoteichoic acid (n=24), linked, unsubstituted + 24 UDP-N-acetyl-alpha-D-glucosamine(2-) <=> 24 H+ + Isoheptadecanoyllipoteichoic acid (n=24), linked, N-acetyl-D-glucosamine + 24 UDP  (cytosol)
   Genes: g.23290.CDS.2681 or g.23290.CDS.2026

21. UDP-N-acetylenolpyruvoylglucosamine reductase, EC 1.1.1.158
   H+ + NADPH + UDP-N-acetyl-3-O-(1-carboxyvinyl)-D-glucosamine => NADP+ + UDP-N-acetylmuramate  (cytosol)
   Genes: g.23290.CDS.230

22. UDP-N-acetylmuramoyl-L-alanine synthetase, EC 6.3.2.8
   L-alanine + ATP + UDP-N-acetylmuramate => ADP + H+ + phosphate + UDP-N-acetylmuramoyl-L-alanine  (cytosol)
   Genes: g.23290.CDS.3553

23. UDP-N-acetylmuramoyl-L-alanyl-D-glutamate synthetase, EC 6.3.2.9
   ATP + D-Glutamate + UDP-N-acetylmuramoyl-L-alanine => ADP + H+ + phosphate + UDP-N-acetylmuramoyl-L-alanyl-D-glutamate  (cytosol)
   Genes: g.23290.CDS.3704

24. UDP-N-acetylmuramoyl-L-alanyl-D-glutamyl-meso-2,6-diaminopimelate synthetase, EC 6.3.2.13
   meso-2,6-Diaminoheptanedioate + ATP + UDP-N-acetylmuramoyl-L-alanyl-D-glutamate => ADP + H+ + phosphate + UDP-N-acetylmuramoyl-L-alanyl-D-gamma-glutamyl-meso-2,6-diaminopimelate  (cytosol)
   Genes: g.23290.CDS.3692

25. UDP-N-acetylmuramoyl-L-alanyl-D-glutamyl-meso-2,6-diaminopimeloyl-D-alanyl-D-alanine synthetase, EC 6.3.2.15
   D-Alanyl-D-alanine + ATP + UDP-N-acetylmuramoyl-L-alanyl-D-gamma-glutamyl-meso-2,6-diaminopimelate => ADP + H+ + phosphate + UDP-N-acetylmuramoyl-L-alanyl-D-glutamyl-meso-2,6-diaminopimeloyl-D-alanyl-D-alanine  (cytosol)
   Genes: g.23290.CDS.2960

26. phospho-N-acetylmuramoyl-pentapeptide-transferase (meso-2,6-diaminopimelate), EC 2.7.8.13
   Undecaprenyl phosphate + UDP-N-acetylmuramoyl-L-alanyl-D-glutamyl-meso-2,6-diaminopimeloyl-D-alanyl-D-alanine => Undecaprenyl-diphospho-N-acetylmuramoyl-L-alanyl-D-glutamyl-meso-2,6-diaminopimeloyl-D-alanyl-D-alanine + UMP  (cytosol)
   Genes: g.23290.CDS.3183

27. UDP-N-acetylglucosamine-N-acetylmuramyl-(pentapeptide)pyrophosphoryl-undecaprenol N-acetylglucosamine transferase, EC 2.4.1.227
   UDP-N-acetyl-alpha-D-glucosamine(2-) + Undecaprenyl-diphospho-N-acetylmuramoyl-L-alanyl-D-glutamyl-meso-2,6-diaminopimeloyl-D-alanyl-D-alanine => H+ + Undecaprenyl-diphospho-N-acetylmuramoyl-(N-acetylglucosamine)-L-ala-D-glu-meso-2,6-diaminopimeloyl-D-ala-D-ala + UDP  (cytosol)
   Genes: g.23290.CDS.3479

28. glutamine synthetase (uaagmda), EC 6.3.1.2
   ATP + Ammonium + Undecaprenyl-diphospho-N-acetylmuramoyl-(N-acetylglucosamine)-L-ala-D-glu-meso-2,6-diaminopimeloyl-D-ala-D-ala => ADP + H+ + phosphate + Undecaprenyl-diphospho-N-acetylmuramoyl-(N-acetylglucosamine)-L-alanyl-D-glutaminyl-meso-2,6-diaminopimeloyl-D-alanyl-D-alanine  (cytosol)
   Genes: g.23290.CDS.967

29. Peptidoglycan subunit synthesis
   Peptidoglycan polymer (n-1 subunits) + H+ + Undecaprenyl-diphospho-N-acetylmuramoyl-(N-acetylglucosamine)-L-ala-D-glu-meso-2,6-diaminopimeloyl-D-ala-D-ala => Peptidoglycan polymer (n subunits) + CO2 + Undecaprenyl diphosphate  (cytosol)
   Genes: g.23290.CDS.2983 or g.23290.CDS.4480 or g.23290.CDS.5957 or g.23290.CDS.4489 or g.23290.CDS.981 or g.23290.CDS.3643

30. undecaprenyl-diphosphatase, EC 3.6.1.27
   H2O + Undecaprenyl diphosphate => H+ + phosphate + Undecaprenyl phosphate  (cytosol)
   Genes: g.23290.CDS.2759 or g.23290.CDS.2870

31. UDP-N-acetylglucosamine:undecaprenylphosphate N-acetylglucosamine -1-phosphate transferase, EC 2.7.8.33
   UDP-N-acetyl-alpha-D-glucosamine(2-) + Undecaprenyl phosphate => UMP + Undecaprenyl diphospho N-acetyl-glucosamine  (cytosol)
   Genes: g.23290.CDS.2681 or g.23290.CDS.2026

32. phospho-N-acetylmuramoyl-pentapeptide-transferase (gamma-glutamate), EC 2.7.8.13
   UDP-N-acetylmuramoyl-L-alanyl-gamma-D-glutamyl-L-lysyl-D-alanyl-D-alanine + Undecaprenyl phosphate => Undecaprenyl-diphospho-N-acetylmuramoyl-L-alanyl-gamma-D-glutamyl-L-lysyl-D-alanyl-D-alanine + UMP  (cytosol)
   Genes: g.23290.CDS.3183

33. UDP-N-acetylglucosamine-N-acetylmuramyl-(pentapeptide)pyrophosphoryl-undecaprenol N-acetylglucosamine transferase, EC 2.4.1.227
   Undecaprenyl-diphospho-N-acetylmuramoyl-L-alanyl-gamma-D-glutamyl-L-lysyl-D-alanyl-D-alanine + UDP-N-acetyl-alpha-D-glucosamine(2-) => H+ + Undecaprenyl-diphospho-N-acetylmuramoyl-(N-acetylglucosamine)-L-alanyl-gamma-D-glutamyl-L-lysyl-D-alanyl-D-alanine + UDP  (cytosol)
   Genes: g.23290.CDS.3479

34. glutamine synthetase (uaaGgla), EC 6.3.1.2
   ATP + Ammonium + Undecaprenyl-diphospho-N-acetylmuramoyl-(N-acetylglucosamine)-L-alanyl-gamma-D-glutamyl-L-lysyl-D-alanyl-D-alanine => ADP + H+ + phosphate + Undecaprenyl-diphospho-N-acetylmuramoyl-(N-acetylglucosamine)-L-alanyl-D-isoglutaminyl-L-lysyl-D-alanyl-D-alanine  (cytosol)
   Genes: g.23290.CDS.967

35. Undecaprenyl diphosphate synthase, EC 2.5.1.31
   Farnesyl diphosphate + 8 Isopentenyl diphosphate => 8 Diphosphate + Undecaprenyl diphosphate  (cytosol)
   Genes: g.23290.CDS.1449

36. URFGTT, EC 2.1.1.-
   2-Octaprenyl-6-methoxy-1,4-benzoquinone + S-Adenosyl-L-methionine => 2-Octaprenyl-3-methyl-6-methoxy-1,4-benzoquinone + S-Adenosyl-L-homocysteine + H+  (cytosol)
   Genes: 1009846.3.748_13.peg

Genes: g.23290.CDS.2681, g.23290.CDS.2026, g.23290.CDS.3183, g.23290.CDS.844, g.23290.CDS.882, g.23290.CDS.3601, 1009846.3.482_5_4.peg, g.23290.CDS.967, g.23290.CDS.401, g.23290.CDS.2051, g.23290.CDS.2983, g.23290.CDS.4480, g.23290.CDS.5957, g.23290.CDS.4489, g.23290.CDS.981, g.23290.CDS.3643, 1009846.3.2248_3.peg, 1009846.3.2738_3.peg, g.23290.CDS.2893, g.23290.CDS.2839, g.23290.CDS.3692, g.23290.CDS.3479, g.23290.CDS.3704, g.23290.CDS.3553, g.23290.CDS.230, g.23290.CDS.2759, g.23290.CDS.2870, g.23290.CDS.1449, g.23290.CDS.2960, 1009846.3.748_13.peg

Subsystem: Cell wall biosynthesis